The Consensus Genome-Scale Metabolic Model of Yeast (tkn-tub/bioelectrodynamics): Ubiquinone and other terpenoid-quinone biosynthesis
Organism: Saccharomyces cerevisiae S288C
12 reactions and 12 genes.

- 3-hexaprenyl-4-hydroxybenzoic acid + 0.5 oxygen → 3-hexaprenyl-4,5-dihydroxybenzoic acid in the cytoplasm. 3-hexaprenyl-4,5-dihydroxybenzoate hydroxylase, encoded by YAH1 [YPL252C] or ARH1 [YDR376W].
- 4-hydroxybenzoyl-CoA + H2O → 4-hydroxybenzoate + CoA + H+ in the mitochondrion. 4-hydroxybenzoate formation, no gene assigned.
- 4-hydroxybenzoate + hexaprenyl diphosphate → 3-hexaprenyl-4-hydroxybenzoic acid + diphosphate in the mitochondrion. hydroxybenzoate octaprenyltransferase (EC 2.5.1.39), encoded by COQ2 [YNR041C].
- geranylgeranyl diphosphate + isopentenyl diphosphate → diphosphate + pentaprenyl diphosphate in the cytoplasm. geranylgeranyltranstransferase, no gene assigned.
- 3-hexaprenyl-4,5-dihydroxybenzoic acid + S-adenosyl-L-methionine → 3-hexaprenyl-4-hydroxy-5-methoxybenzoic acid + H+ + S-adenosyl-L-homocysteine in the mitochondrion. S-adenosyl-L-methionine:3-hexaprenyl-4,5-dihydroxylate O-methyltransferase (EC 1.14.13.-, 2.1.1.114, 2.1.1.201, 2.1.1.64, 2.7.-.-), encoded by COQ4 [YDR204W] and COQ6 [YGR255C] and COQ9 [YLR201C] and COQ5 [YML110C] and COQ3 [YOL096C] and CAT5 [YOR125C].
- 3-hexaprenyl-4-hydroxy-5-methoxybenzoic acid + H+ → 2-hexaprenyl-6-methoxyphenol + CO2 in the mitochondrion. 3-hexaprenyl-4-hydroxy-5-methoxybenzoate decarboxylase, encoded by PAD1 [YDR538W] and FDC1 [YDR539W].
- 2-hexaprenyl-6-methoxyphenol + oxygen → 2-hexaprenyl-6-methoxy-1,4-benzoquinone + H2O in the mitochondrion. 2-hexaprenyl-6-methoxyphenol monooxygenase (EC 1.14.13.-, 2.1.1.114, 2.1.1.201, 2.1.1.64, 2.7.-.-), encoded by COQ4 [YDR204W] and COQ6 [YGR255C] and COQ9 [YLR201C] and COQ5 [YML110C] and COQ3 [YOL096C] and CAT5 [YOR125C].
- 2-hexaprenyl-6-methoxy-1,4-benzoquinone + S-adenosyl-L-methionine → 2-hexaprenyl-6-methoxy-3-methyl-1,4-benzoquinone + H+ + S-adenosyl-L-homocysteine in the mitochondrion. 2-hexaprenyl-6-methoxy-1,4-benzoquinone methyltransferase (EC 1.14.13.-, 2.1.1.114, 2.1.1.201, 2.1.1.64, 2.7.-.-), encoded by COQ4 [YDR204W] and COQ6 [YGR255C] and COQ9 [YLR201C] and COQ5 [YML110C] and COQ3 [YOL096C] and CAT5 [YOR125C].
- 2-hexaprenyl-6-methoxy-3-methyl-1,4-benzoquinone + H+ + NADH + oxygen → 2-hexaprenyl-5-hydroxy-6-methoxy-3-methyl-1,4-benzoquinone + H2O + NAD in the mitochondrion. quinone oxidoreductase (EC 1.14.13.-, 2.1.1.114, 2.1.1.201, 2.1.1.64, 2.7.-.-), encoded by COQ4 [YDR204W] and COQ6 [YGR255C] and COQ9 [YLR201C] and COQ5 [YML110C] and COQ3 [YOL096C] and CAT5 [YOR125C].
- 2-hexaprenyl-5-hydroxy-6-methoxy-3-methyl-1,4-benzoquinone + H+ + S-adenosyl-L-methionine → S-adenosyl-L-homocysteine + ubiquinol-6 in the mitochondrion. hexaprenyldihydroxybenzoate methyltransferase (EC 1.14.13.-, 2.1.1.114, 2.1.1.201, 2.1.1.64, 2.7.-.-), encoded by COQ4 [YDR204W] and COQ6 [YGR255C] and COQ9 [YLR201C] and COQ5 [YML110C] and COQ3 [YOL096C] and CAT5 [YOR125C].
- chorismate → 4-hydroxybenzoate + pyruvate in the cytoplasm. chorismate pyruvate lyase, no gene assigned.
- H+ + NADPH + 2 quinone ⇌ NADP(+) + 2 1,4-benzosemiquinone in the cytoplasm. NADPH2:quinone oxidoreductase (EC 1.6.5.5), encoded by ZTA1 [YBR046C]. added after new annotation (PR #142)